AGORA2 Lactococcus lactis subsp lactis KF147: Squalene and cholesterol synthesis
Organism: Lactococcus lactis subsp lactis KF147
5 reactions and 5 genes.
Reactions are grouped by the subsystem they have in other AGORA2 strains.

1. Hydroxymethylglutaryl CoA synthase, EC 2.3.3.10
   Coenzyme A + proton + Hydroxymethylglutaryl-CoA <-> Acetoacetyl-CoA + Acetyl-CoA + Water  (cytoplasm)
   Genes: LLKF_RS08515
   MetaNetX MNXR100660

2. Mevalonate Kinase (ATP) Cytosol
   ATP + (R)-mevalonate -> (R)-5-phosphonatomevalonate(3-) + ADP + proton  (cytoplasm)
   Genes: LLKF_RS02315
   MetaNetX MNXR3507

3. Phosphomevalonate Kinase, Cytosol
   (R)-5-phosphonatomevalonate(3-) + ATP -> (R)-5-Diphosphomevalonate + ADP  (cytoplasm)
   Genes: LLKF_RS02325
   MetaNetX MNXR69766

4. Diphosphomevalonate Decarboxylase, Cytosol
   (R)-5-Diphosphomevalonate + ATP -> ADP + Carbon dioxide + Isopentenyl diphosphate + hydrogenphosphate  (cytoplasm)
   Genes: LLKF_RS02320
   MetaNetX MNXR68753

5. Isopentenyl-Diphosphate D-Isomerase, EC 5.3.3.2
   Isopentenyl diphosphate <-> Dimethylallyl diphosphate  (cytoplasm)
   Genes: LLKF_RS02330
   Rhea 23287; KEGG R01123; MetaNetX MNXR100796

Genes: LLKF_RS02320, LLKF_RS08515, LLKF_RS02330, LLKF_RS02315, LLKF_RS02325